455434.6 (emmamglass/PATHGENN): Purine metabolism
Organism: Treponema pallidum subsp. pallidum SS14
51 reactions and 38 genes.
The model file names no subsystems; reactions are grouped by the subsystem or pathway that their identifiers have in BiGG, VMH, KEGG or MetaCyc, so a group may be only a fragment of its pathway.
Identifiers like tpu:TPADAL_0731 are KEGG genes, often of other species, which seem to stand in for this genome's matching genes.

1. Adp-Ribose Pyrophosphatase, EC 3.6.1.-, 3.6.1.13, 3.6.1.21
   H2O + ADPribose => AMP + ribose-5-phosphate + 2 H+  (cytosol)
   Genes: tpu:TPADAL_0731

2. Diphosphate 5-Phospho-Alpha-D-Ribosyltransferase, EC 2.4.2.22, 2.4.2.7, 2.4.2.8
   Guanine + PRPP => GMP + PPi + H+  (cytosol)
   Genes: tpa:TP_1039 or cvo:CVOL_0419

3. 5'-AMP nucleotidase, EC 3.1.3.5
   H2O + GMP <=> Phosphate + Guanosine  (cytosol)
   Genes: tpa:TP_0104 or tpw:TPANIC_0419 or sfh:SFHH103_02859 or pvo:PVOR_03923

4. Guanylate Kinase, EC 2.7.4.8
   ATP + H+ + GMP <=> ADP + GDP  (cytosol)
   Genes: btg:BTB_502p06140

5. 1-(5'-Phosphoribosyl)-5-Amino-4-Imidazolecarboxamide:Pyrophosphate Phosphoribosyltransferase, EC 2.4.2.7
   5-Amino-4-imidazolecarboxyamide + PRPP => AICAR + PPi + H+  (cytosol)
   Genes: tpa:TP_1039

6. 2',3'-Cyclic GMP 3'-nucleotidohydrolase, EC 3.1.4.16
   2',3'-Cyclic GMP + H2O <=> Gp + H+  (cytosol)
   Genes: pxl:BS614_05930 or pvo:PVOR_03923

7. 3'-nucleotidase (GMP), EC 3.1.3.6
   H2O + Gp => Guanosine + Phosphate  (cytosol)
   Genes: pxl:BS614_05930 or pvo:PVOR_03923

8. 2',3'-Cyclic AMP 3'-nucleotidohydrolase, EC 3.1.4.16
   2',3'-Cyclic AMP + H2O <=> 3'-AMP + H+  (cytosol)
   Genes: pxl:BS614_05930 or pvo:PVOR_03923

9. 3'-Adenosine monophosphate phosphohydrolase, EC 3.1.3.6
   H2O + 3'-AMP => Adenosine + Phosphate  (cytosol)
   Genes: pxl:BS614_05930 or pvo:PVOR_03923

10. Adenosine Deaminase, EC 3.5.4.4
   H2O + H+ + Adenosine <=> Inosine + NH3  (cytosol)
   Genes: tpa:TP_0045

11. 5'-AMP nucleotidase, EC 3.1.3.5, 3.1.3.99
   H2O + IMP <=> Phosphate + Inosine  (cytosol)
   Genes: tpa:TP_0104 or tpw:TPANIC_0419 or sfh:SFHH103_02859 or pvo:PVOR_03923

12. Purine Nucleoside Phosphorylase, EC 2.4.2.1
   Phosphate + Adenosine <=> Adenine + Ribose 1-phosphate  (cytosol)
   Genes: tpa:TP_0734

13. ADENPRIBOSYLTRAN-RXN, EC 2.4.2.7, 2.4.2.8
   PRPP + Adenine => PPi + AMP + H+  (cytosol)
   Genes: tpa:TP_1039

14. Deoxyadenosine:orthophosphate ribosyltransferase, EC 2.4.2.1
   Adenine + deoxyribose-1-phosphate => Phosphate + Deoxyadenosine  (cytosol)
   Genes: tpa:TP_0734

15. Deoxyadenosine Aminohydrolase, EC 3.5.4.4
   Deoxyadenosine + H2O + H+ <=> Deoxyinosine + NH3  (cytosol)
   Genes: tpa:TP_0045

16. Inosine:Phosphate Alpha-D-Ribosyltransferase, EC 2.4.2.1, 2.4.2.15
   HYXN + Ribose 1-phosphate => Phosphate + Inosine  (cytosol)
   Genes: tpa:TP_0734

17. Xanthosine:Orthophosphate Ribosyltransferase, EC 2.4.2.-, 2.4.2.1
   XAN + Ribose 1-phosphate => Xanthosine + Phosphate  (cytosol)
   Genes: tpa:TP_0734

18. Purine Nucleoside Phosphorylase, EC 2.4.2.1, 2.4.2.15
   Guanine + Ribose 1-phosphate => Phosphate + Guanosine  (cytosol)
   Genes: tpa:TP_0734

19. Adenylate Cyclase, Nucleus, EC 4.6.1.1
   ATP => PPi + H+ + cAMP  (cytosol)
   Genes: laj:A0128_14360 or spkc:KC8_06955 or erk:CD351_13240 or dwd:DSCW_13720 or sulr:B649_05835 or pser:ABRG53_f005 or tpa:TP_0485 or rbm:TEF_07415 or cap:CLDAP_05270

20. Adenosine 3',5'-Phosphate 5'-Nucleotidohydrolase, Nucleus, EC 3.1.4.17, 3.1.4.53
   cAMP + H2O => AMP + H+  (cytosol)
   Genes: ccoh:SAMEA4530647_0482

21. Guanylate Cyclase, Nucleus, EC 4.6.1.1, 4.6.1.2
   GTP => cGMP + PPi + H+  (cytosol)
   Genes: laj:A0128_14360 or spkc:KC8_06955 or erk:CD351_13240 or dwd:DSCW_13720 or sulr:B649_05835 or pser:ABRG53_f005 or tpa:TP_0485 or rbm:TEF_07415 or cap:CLDAP_05270

22. Sulfate Adenylyltransferase, EC 2.7.7.4
   PPi + APS => Sulfate + ATP  (cytosol)
   Genes: dex:HWD60_19045 or alus:STSP2_01044 or rpe:RPE_1761 or rpc:RPC_4017 or rop:ROP_09870

23. Adenylylsulfate Kinase, EC 2.7.1.25
   ATP + APS <=> ADP + 3-phosphoadenylylsulfate + H+  (cytosol)
   Genes: dex:HWD60_19045 or alus:STSP2_01044 or rpe:RPE_1761 or rpc:RPC_4017 or rop:ROP_09870

24. Atp:Damp Phosphotransferase, EC 2.7.4.11, 2.7.4.3
   dAMP + ATP + H+ <=> dADP + ADP  (cytosol)
   Genes: tpa:TP_0595

25. 2'-Deoxyadenosine 5'-diphosphate:oxidized-thioredoxin, EC 1.17.4.1
   ADP + trdrd <=> H2O + dADP + trdox  (cytosol)
   Genes: tpa:TP_0053 or tpa:TP_1008

26. Dadp Phosphotransferase, EC 2.7.4.6
   ATP + dADP <=> ADP + dATP  (cytosol)
   Genes: tpa:TP_1010

27. 2'-Deoxyguanosine 5'-diphosphate:oxidized-thioredoxin, EC 1.17.4.1
   GDP + trdrd <=> H2O + dGDP + trdox  (cytosol)
   Genes: tpa:TP_0053 or tpa:TP_1008

28. Dgdp Phosphotransferase, EC 2.7.4.6
   ATP + dGDP <=> ADP + dGTP  (cytosol)
   Genes: tpa:TP_1010

29. 2'-Deoxyguanosine 5'-triphosphate diphosphohydrolase, EC 3.6.1.-, 3.6.1.19
   dGTP + H2O => dGMP + PPi + 2 H+  (cytosol)
   Genes: tpa:TP_0778 or tpa:TP_0438

30. 2'-Deoxyguanosine 5'-monophosphate phosphohydrolase, EC 3.1.3.5
   H2O + dGMP => Phosphate + Deoxyguanosine  (cytosol)
   Genes: tpa:TP_0104 or tpw:TPANIC_0419 or sfh:SFHH103_02859 or pvo:PVOR_03923

31. Dgmp Phosphotransferase, EC 2.7.4.12, 2.7.4.8
   ATP + H+ + dGMP <=> ADP + dGDP  (cytosol)
   Genes: btg:BTB_502p06140

32. Adenylokinase, EC 2.7.4.3
   ATP + AMP + H+ <=> 2 ADP  (cytosol)
   Genes: tpa:TP_0595

33. XTP pyrophosphohydrolase, EC 3.6.1.-, 3.6.1.19, 3.6.1.66
   XTP + H2O => XMP + PPi + 2 H+  (cytosol)
   Genes: tpa:TP_0778 or tpa:TP_0438

34. Xanthosine 5'-Phosphate Phosphohydrolase, EC 3.1.3.5
   H2O + XMP => Phosphate + Xanthosine  (cytosol)
   Genes: tpa:TP_0104 or tpw:TPANIC_0419 or sfh:SFHH103_02859 or pvo:PVOR_03923

35. IMP dehydrogenase, EC 1.1.1.205
   H2O + NAD + IMP <=> NADH + H+ + XMP  (cytosol)
   Genes: aps:CFPG_756

36. GTP diphosphohydrolase (diphosphate-forming), EC 3.6.1.19, 3.6.1.8
   H2O + GTP => PPi + 2 H+ + GMP  (cytosol)
   Genes: tpa:TP_0778 or tpa:TP_0438

37. Deoxyguanosine:orthophosphate ribosyltransferase, EC 2.4.2.1, 2.4.2.4
   Guanine + deoxyribose-1-phosphate => Deoxyguanosine + Phosphate  (cytosol)
   Genes: tpa:TP_0734

38. Deoxyinosine:orthophosphate ribosyltransferase, EC 2.4.2.1, 2.4.2.4
   HYXN + deoxyribose-1-phosphate => Phosphate + Deoxyinosine  (cytosol)
   Genes: tpa:TP_0734

39. 5'-Nucleotidase, EC 3.1.3.5
   H2O + AMP => Phosphate + Adenosine  (cytosol)
   Genes: tpa:TP_0104 or tpw:TPANIC_0419 or sfh:SFHH103_02859 or pvo:PVOR_03923

40. 2'-Deoxyadenosine 5'-monophosphate phosphohydrolase, EC 3.1.3.5
   H2O + dAMP => Phosphate + Deoxyadenosine  (cytosol)
   Genes: tpa:TP_0104 or tpw:TPANIC_0419 or sfh:SFHH103_02859 or pvo:PVOR_03923

41. Hypoxanthine:Nad+ Oxidoreductase, EC 1.17.1.4
   H2O + NAD + HYXN <=> NADH + H+ + XAN  (cytosol)
   Genes: tpp:TPASS_0079 or ssm:Spirs_1328

42. Xanthine Dehydrogenase, EC 1.1.1.204, 1.17.1.4
   H2O + NAD + XAN <=> Urate + NADH + H+  (cytosol)
   Genes: tpp:TPASS_0079 or ssm:Spirs_1328

43. Xmp:Pyrophosphate Phosphoribosyltransferase, EC 2.4.2.22, 2.4.2.8
   PRPP + XAN => PPi + H+ + XMP  (cytosol)
   Genes: cvo:CVOL_0419

44. Guanosine-5'-Triphosphate,3'-Diphosphate Pyrophosphatase, EC 3.6.1.11, 3.6.1.40
   Guanosine 5'-triphosphate,3'-diphosphate + H2O => Guanosine 3',5'-bis(diphosphate) + Phosphate + H+  (cytosol)
   Genes: tcm:HL41_06670

45. 3.6.4.9-RXN, EC 3.6.1.15, 3.6.1.3, 3.6.1.5
   H2O + ATP => ADP + Phosphate + H+  (cytosol)
   Genes: ges:VT84_08615 or tpa:TP_1036

46. ATP:IDP phosphotransferase, EC 2.7.4.6
   ATP + IDP <=> ADP + ITP  (cytosol)
   Genes: tpa:TP_1010

47. Inosine 5'-triphosphate pyrophosphohydrolase, EC 3.6.1.-, 3.6.1.19, 3.6.1.8
   H2O + ITP => IMP + PPi + 2 H+  (cytosol)
   Genes: tpa:TP_0778 or tpa:TP_0438

48. ATP:ADP phosphatransferase
   =>
   Genes: tpa:TP_1010 Closed in the default model.

49. Gdp Phosphotransferase, EC 2.7.4.6
   ATP + GDP <=> ADP + GTP  (cytosol)
   Genes: tpa:TP_1010

50. Atp:Didp Phosphotransferase, EC 2.7.4.6
   dIDP + ATP <=> dITP + ADP  (cytosol)
   Genes: tpa:TP_1010

51. 2'-Deoxyinosine-5'-triphosphate pyrophosphohydrolase, EC 3.6.1.-, 3.6.1.19
   dITP + H2O => dIMP + PPi + 2 H+  (cytosol)
   Genes: tpa:TP_0778 or tpa:TP_0438

Genes: tpu:TPADAL_0731, tpa:TP_1039, cvo:CVOL_0419, ccoh:SAMEA4530647_0482, pxl:BS614_05930, pvo:PVOR_03923, laj:A0128_14360, spkc:KC8_06955, erk:CD351_13240, dwd:DSCW_13720, sulr:B649_05835, pser:ABRG53_f005, tpa:TP_0485, rbm:TEF_07415, cap:CLDAP_05270, tpa:TP_0045, dex:HWD60_19045, alus:STSP2_01044, rpe:RPE_1761, rpc:RPC_4017, rop:ROP_09870, tpa:TP_0595, tpa:TP_0778, tpa:TP_0438, tpa:TP_0734, tpa:TP_0104, tpw:TPANIC_0419, sfh:SFHH103_02859, tpa:TP_0053, tpa:TP_1008, tpp:TPASS_0079, ssm:Spirs_1328, tcm:HL41_06670, ges:VT84_08615, tpa:TP_1036, aps:CFPG_756, tpa:TP_1010, btg:BTB_502p06140